# Cardiolipin Biosynthesis CL(i-14:0/18:0/22:0/23:0) (SMP0320608)

Organism: Mus musculus
Category: Metabolite Pathway / Metabolic

## Description
Cardiolipin (CL) is an important component of the inner mitochondrial membrane where it constitutes about 20% of the total lipid composition. It is essential for the optimal function of numerous enzymes that are involved in mitochondrial energy metabolism (Wikipedia). Cardiolipin biosynthesis occurs mainly in the mitochondria, but there also exists an alternative synthesis route for CDP-diacylglycerol that takes place in the endoplasmic reticulum. This second route may supplement this pathway. All membrane-localized enzymes are coloured dark green in the image. First, dihydroxyacetone phosphate (or glycerone phosphate) from glycolysis is used by the cytosolic enzyme glycerol-3-phosphate dehydrogenase [NAD(+)] to synthesize sn-glycerol 3-phosphate. Second, the mitochondrial outer membrane enzyme glycerol-3-phosphate acyltransferase esterifies an acyl-group to the sn-1 position of sn-glycerol 3-phosphate to form 1-acyl-sn-glycerol 3-phosphate (lysophosphatidic acid or LPA). Third, the enzyme 1-acyl-sn-glycerol-3-phosphate acyltransferase converts LPA into phosphatidic acid (PA or 1,2-diacyl-sn-glycerol 3-phosphate) by esterifying an acyl-group to the sn-2 position of the glycerol backbone. PA is then transferred to the inner mitochondrial membrane to continue cardiolipin synthesis. Fourth, magnesium-dependent phosphatidate cytidylyltransferase catalyzes the conversion of PA into CDP-diacylglycerol. Fifth, CDP-diacylglycerol--glycerol-3-phosphate 3-phosphatidyltransferase synthesizes phosphatidylglycerophosphate (PGP). Sixth, phosphatidylglycerophosphatase and protein-tyrosine phosphatase dephosphorylates PGP to form phosphatidylglycerol (PG). Last, cardiolipin synthase catalyzes the synthesis of cardiolipin by transferring a phosphatidyl group from a second CDP-diacylglycerol to PG. It requires a divalent metal cation cofactor.

## References
PMID 3027100, PMID 3755721, PMID 3015943, PMID 1721057, PMID 16682971, PMID 16141072